One subsystem of Path2Models BMID000000142756, a genome-scale metabolic model of Streptococcus suis D9: 8 reactions and 5 genes.
The model assigns no subsystems; reactions are grouped by the KEGG pathway of their KEGG reaction, so a group may be only a fragment of its pathway. Arrows are two-way because the pipeline did not curate directions.

- H(+) + AMP + Holo-[carboxylase] <-> biotinyl-5'-AMP + Apo-[carboxylase] in the intracellular. Biotinyl-5'-AMP:apo-[carboxylase] ligase (AMP-forming) (EC 6.3.4.10, 6.3.4.11, 6.3.4.15, 6.3.4.9), encoded by SSUD9_1635.
- H(+) + ATP + biotin <-> diphosphate(3-) + biotinyl-5'-AMP in the intracellular. biotin:CoA ligase (AMP-forming) (EC 6.2.1.11, 6.3.4.10, 6.3.4.11, 6.3.4.15, 6.3.4.9), encoded by SSUD9_1635.
- H(+) + NADPH + 3-Ketoglutaryl-[acp] methyl ester <-> NADP(+) + 3-Hydroxyglutaryl-[acp] methyl ester in the intracellular. 3-hydroxyglutaryl-[acp]-methyl-ester:NADP+ oxidoreductase (EC 1.1.1.100), encoded by SSUD9_1582 or SSUD9_1809.
- H2O + Enoylglutaryl-[acp] methyl ester <-> 3-Hydroxyglutaryl-[acp] methyl ester in the intracellular. 3-hydroxyglutaryl-[acp]-methyl-ester hydro-lyase (EC 4.2.1.59), encoded by SSUD9_1806.
- H(+) + NADPH + 3-Ketopimeloyl-[acp] methyl ester <-> NADP(+) + 3-Hydroxypimeloyl-[acp] methyl ester in the intracellular. 3-hydroxypimeloyl-[acp]-methyl-ester:NADP+ oxidoreductase (EC 1.1.1.100), encoded by SSUD9_1582 or SSUD9_1809.
- H2O + Enoylpimeloyl-[acp] methyl ester <-> 3-Hydroxypimeloyl-[acp] methyl ester in the intracellular. 3-hydroxypimeloyl-[acp]-methyl-ester hydro-lyase (EC 4.2.1.59), encoded by SSUD9_1806.
- CO(2) + holo-[acyl-carrier protein] + 3-Ketopimeloyl-[acp] methyl ester <-> carboxyacetyl-[acyl-carrier protein] + Glutaryl-[acp] methyl ester in the intracellular. glutaryl-[acp]-methyl-ester:malonyl-[acyl-carrier protein] C-acyltransferase (decarboxylating) (EC 2.3.1.179, 2.3.1.41), encoded by SSUD9_1808.
- CO(2) + holo-[acyl-carrier protein] + 3-Ketoglutaryl-[acp] methyl ester <-> carboxyacetyl-[acyl-carrier protein] + Malonyl-[acp] methyl ester in the intracellular. malonyl-[acyl-carrier protein]-methyl-ester:malonyl-[acyl-carrier protein] C-acyltransferase (EC 2.3.1.179, 2.3.1.41), encoded by SSUD9_1808.

Genes: SSUD9_1635, SSUD9_1582, SSUD9_1809, SSUD9_1806, SSUD9_1808

Subsystem: Biotin metabolism